AGORA2 Staphylococcus aureus M1533: Fructose and mannose metabolism
Organism: Staphylococcus aureus M1533
6 reactions and 6 genes.

reaction | equation | compartment | EC | gene rule | PMID
FBA2: D-Fructose 1-Phosphate D-Glyceraldehyde-3-Phosphate-Lyase | D-Fructose 1-phosphate ⇌ Dihydroxyacetone phosphate + D-Glyceraldehyde | cytosol | 4.1.2.13 | UEI_RS12135 | -
HEX4: Hexokinase (D-Mannose:ATP) | ATP + D-Mannose → ADP + H+ + D-Mannose 6-phosphate | cytosol | 2.7.1.1, 2.7.1.7 | - | -
MAN6PI: Mannose-6-Phosphate Isomerase | D-Mannose 6-phosphate ⇌ D-Fructose 6-phosphate | cytosol | 5.3.1.8 | UEI_RS14680 or UEI_RS12225 | -
M1PD: mannitol-1-phosphate 5-dehydrogenase | D-Mannitol 1-phosphate + NAD+ ⇌ D-Fructose 6-phosphate + H+ + NADH | cytosol | 1.1.1.17 | UEI_RS12280 | -
PMANM: Phosphomannomutase | D-Mannose 1-phosphate ⇌ D-Mannose 6-phosphate | cytosol | 5.4.2.8 | UEI_RS13925 | -
HEX7: Hexokinase (D-Fructose:ATP) | ATP + D-Fructose → ADP + D-Fructose 6-phosphate + H+ | cytosol | 2.7.1.1, 2.7.1.4 | UEI_RS11690 | -

Genes: UEI_RS12135, UEI_RS11690, UEI_RS12280, UEI_RS14680, UEI_RS12225, UEI_RS13925